Aminosugar metabolism in Enterococcus faecalis TX0031
Subsystem of AGORA2 Enterococcus faecalis TX0031, a genome-scale metabolic model of Enterococcus faecalis TX0031, version 2.01. It holds 14 reactions and 23 genes.

1. N-Acetylglucosamine Kinase (ACGAMK), EC 2.7.1.59
   N-acetyl-D-glucosamine + ATP → N-acetyl-D-glucosamine 6-phosphate(2-) + ADP + H+  (cytosol)

2. Phosphoacetylglucosamine Mutase (ACGAMPM), EC 5.4.2.3
   N-acetyl-D-glucosamine 6-phosphate(2-) ⇌ N-Acetyl-D-glucosamine 1-phosphate  (cytosol)
   Genes: WP_002356179.1 or HMPREF9502_RS08315

3. UDP-N-Acetylglucosamine Diphosphorylase (UAGDP), EC 2.7.7.23
   N-Acetyl-D-glucosamine 1-phosphate + H+ + UTP → Diphosphate + UDP-N-acetyl-alpha-D-glucosamine(2-)  (cytosol)
   Genes: 749499.3.1086_5_4.peg

4. UDP-N-acetylglucosamine 2-epimerase (UAG2E), EC 5.1.3.14
   UDP-N-acetyl-alpha-D-glucosamine(2-) ⇌ UDP-N-acetyl-D-mannosamine  (cytosol)
   Genes: WP_002387311.1 or HMPREF9502_RS03345

5. beta-1,4-N-acetylmannosaminyltransferase (UACMAMAT), EC 2.4.1.187
   UDP-N-acetyl-D-mannosamine + Undecaprenyl diphospho N-acetyl-glucosamine ⇌ N-Acetyl-beta-D-mannosaminyl-1,4-N-acetyl-D- glucosaminyldiphosphoundecaprenol + H+ + UDP  (cytosol)

6. UDP-N-acetyl-D-glucosamine 2-epimerase (Hydrolysis) (UAG2EMA), EC 3.2.1.183, 5.1.3.14, 5.1.3.7
   H2O + UDP-N-acetyl-alpha-D-glucosamine(2-) ⇌ N-acetyl-D-mannosamine + H+ + UDP  (cytosol)
   Genes: WP_002387311.1 or HMPREF9502_RS03345

7. N-Acetyl-D-Mannosamine Kinase (AMANK), EC 2.7.1.60
   N-acetyl-D-mannosamine + ATP → N-acetyl-D-mannosamine 6-phosphate(2-) + ADP + H+  (cytosol)
   Genes: WP_002357159.1

8. N-acetylmannosamine 6-phosphate epimerase (AMANAPEr), EC 5.1.3.9
   N-acetyl-D-mannosamine 6-phosphate(2-) ⇌ N-acetyl-D-glucosamine 6-phosphate(2-)  (cytosol)
   Genes: WP_002370615.1

9. N-Acetylglucosamine-6-Phosphate Deacetylase (AGDC), EC 3.5.1.25
   N-acetyl-D-glucosamine 6-phosphate(2-) + H2O → Acetate + D-Glucosamine 6-phosphate  (cytosol)
   Genes: WP_002357814.1 or HMPREF9502_RS11325 or WP_002392674.1 or HMPREF9502_RS09550

10. Glucosamine-6-Phosphate Deaminase (G6PDA), EC 3.5.99.6
   D-Glucosamine 6-phosphate + H2O → D-Fructose 6-phosphate + Ammonium  (cytosol)
   Genes: (WP_002355352.1 or HMPREF9502_RS06520 or HMPREF9502_RS06445) or WP_002357547.1

11. Glutamine-Fructose-6-Phosphate Transaminase (GF6PTA), EC 2.6.1.16
   D-Fructose 6-phosphate + L-glutamine → D-Glucosamine 6-phosphate + L-glutamate  (cytosol)
   Genes: 749499.3.1846.peg

12. UDP-N-Acetylglucosamine 4-Epimerase (UAG4E), EC 5.1.3.7
   UDP-N-acetyl-alpha-D-glucosamine(2-) ⇌ UDP-N-acetyl-D-galactosamine(2-)  (cytosol)
   Genes: HMPREF9502_RS10210 or HMPREF9502_RS12555 or HMPREF9502_RS06275

13. UDP-N-acetylglucosamine 1-carboxyvinyltransferase (EC 2.5.1.7) (UAGCVT_r)
   Phosphoenolpyruvate + UDP-N-acetyl-alpha-D-glucosamine(2-) ⇌ phosphate + UDP-N-acetyl-3-O-(1-carboxyvinyl)-D-glucosamine  (cytosol)
   Genes: WP_002357969.1 or HMPREF9502_RS05695 or HMPREF9502_RS16350 or WP_002356562.1

14. UDPglucosamine 4-epimerase (G4E)
   UDP-glucosamine ⇌ UDP-galactosamine  (cytosol)
   Genes: HMPREF9502_RS10210 or HMPREF9502_RS12555 or HMPREF9502_RS06275

Genes: WP_002356179.1, HMPREF9502_RS08315, WP_002357814.1, HMPREF9502_RS11325, WP_002392674.1, HMPREF9502_RS09550, WP_002370615.1, WP_002357159.1, HMPREF9502_RS10210, HMPREF9502_RS12555, HMPREF9502_RS06275, WP_002355352.1, HMPREF9502_RS06520, HMPREF9502_RS06445, WP_002357547.1, 749499.3.1846.peg, WP_002387311.1, HMPREF9502_RS03345, WP_002357969.1, HMPREF9502_RS05695, HMPREF9502_RS16350, WP_002356562.1, 749499.3.1086_5_4.peg